A KEGG organism pathway
Organism: Staphylococcus xylosus HKUOPL8 (Prokaryotes > Bacteria > Bacilli > Staphylococcus)
The steps and any description are KEGG's general ones. This genome's genes are matched to them by orthology.

Reactions:
  D-Glucose 1-phosphate <=> D-Glucose 6-phosphate (R08639, EC 5.4.2.2). Catalysed by phosphoglucomutase: BE24_02595.
  1D-myo-Inositol 3-phosphate => myo-Inositol. 1D-myo-Inositol 3-phosphate + H2O <=> myo-Inositol + Orthophosphate (R01187, EC 3.1.3.25). Catalysed by myo-inositol-1(or 4)-monophosphatase: BE24_08985, BE24_02865.
  D-Glucose => D-Glucose 6-phosphate. ATP + D-Glucose <=> ADP + D-Glucose 6-phosphate (R00299, EC 2.7.1.2). Catalysed by glucokinase: BE24_05075.

The pathway described above: Streptomycin biosynthesis - Staphylococcus xylosus HKUOPL8
KEGG pathway sxy00521
Class: Metabolism > Biosynthesis of other secondary metabolites

Streptomycin is an aminocyclitol-aminoglycoside antibiotic produced by Streptomyces griseus. Streptomycin consists of aminocyclitol (streptidine), 6-deoxyhexose (streptose), and N-methyl-L-glucosamine moieties, which are formed by independent biosynthetic pathways. All of the moieties are derived from D-glucose. The streptidine moiety is synthesized via myo-inositol, which is then oxidized at C-1 and transaminated to give scyllo-inosamine. After phosphorylation, the compound is transamidinated by arginine. The same procedure is repeated at the C-3 position. The streptose moiety is made from D-glucose via a dTDP-glucose pathway. The exact biosynthetic route for the N-methyl-L-glucosamine moiety is unknown, though the biosynthetic gene cluster have been proposed.
